KBase model GCF_000012965.1: genome-scale metabolic model of Sulfurimonas denitrificans DSM 1251

The model has 867 reactions, 839 metabolites and 511 genes. Metabolites by compartment: cytosol 783, extracellular space 56.
The model file names no subsystems; reactions are grouped by the subsystem or pathway that their identifiers have in BiGG, VMH, KEGG or MetaCyc, so a group may be only a fragment of its pathway.

Subsystems (reactions, genes):
- Reactions with no subsystem: 199, 154
- Glycerophospholipid metabolism: 61, 13
- Exchange and demand reactions: 58, 0
- Transport: 45, 22
- Purine metabolism: 32, 26
- Fatty acid biosynthesis: 29, 7
- Pyrimidine metabolism: 26, 23
- Arginine and proline metabolism: 20, 15
- Porphyrin and chlorophyll metabolism: 20, 15
- Phenylalanine, tyrosine and tryptophan biosynthesis: 19, 17
- Lipopolysaccharide biosynthesis: 18, 13
- Folate biosynthesis: 15, 10
- Cysteine and methionine metabolism: 15, 15
- Glycolysis / Gluconeogenesis: 13, 13
- Terpenoid backbone biosynthesis: 12, 6
- Glycine, serine and threonine metabolism: 12, 15
- Pantothenate and CoA biosynthesis: 11, 8
- Histidine metabolism: 11, 10
- Alanine, aspartate and glutamate metabolism: 11, 16
- Ubiquinone and other terpenoid-quinone biosynthesis: 11, 3
- Amino sugar and nucleotide sugar metabolism: 10, 11
- Lipopolysaccharide Biosynthesis / Recycling: 10, 0
- Citrate cycle (TCA cycle): 9, 8
- Riboflavin metabolism: 9, 6
- Valine, leucine and isoleucine biosynthesis: 8, 6
- Lysine biosynthesis: 8, 5
- Peptidoglycan biosynthesis: 7, 4
- Inorganic Ion Transport and Metabolism: 7, 13
- Oxidative Phosphorylation: 7, 15
- Nicotinate and nicotinamide metabolism: 7, 6
- One carbon pool by folate: 7, 4
- Cofactor and Prosthetic Group Biosynthesis: 6, 7
- Vitamin B6 metabolism: 6, 5
- Glyoxylate and dicarboxylate metabolism: 6, 5
- Fructose and mannose metabolism: 5, 5
- Nitrogen metabolism: 5, 7
- Pentose phosphate pathway: 5, 7
- Propanoate metabolism: 5, 3
- Thiamine metabolism: 4, 3
- Transport, Inner Membrane: 4, 3
- Streptomycin biosynthesis: 4, 0
- Pyruvate metabolism: 3, 4
- Methane metabolism: 3, 3
- Transport, extracellular: 3, 3
- Valine, leucine and isoleucine degradation: 3, 1
- Citric Acid Cycle: 3, 5
- D-Glutamine and D-glutamate metabolism: 3, 3
- Biotin metabolism: 3, 3
- beta-Alanine metabolism: 3, 3
- Lysine degradation: 2, 1
- Cysteine Metabolism: 2, 4
- Phenylalanine metabolism: 2, 3
- Lipid A-core biosynthesis (E. coli K-12): 2, 3
- Taurine and hypotaurine metabolism: 2, 2
- Carbon fixation in photosynthetic organisms: 2, 4
- Aminobenzoate degradation: 2, 3
- Sulfur metabolism: 2, 1
- Galactose metabolism: 2, 4
- superpathway of chorismate metabolism: 2, 1
- Glutathione metabolism: 2, 3
- adenosylcobalamin biosynthesis II (aerobic): 2, 1
- D-Alanine metabolism: 2, 1
- aerobic respiration I (cytochrome c): 2, 5
- Glycerolipid metabolism: 2, 1
- S-adenosyl-L-methionine cycle I: 1, 1
- Alternate Carbon Metabolism: 1, 1
- superpathway of (Kdo)2-lipid A biosynthesis: 1, 1
- (aminomethyl)phosphonate degradation: 1, 1
- Transport, Vacuolar: 1, 0
- Purine and Pyrimidine Biosynthesis: 1, 1
- superpathway of phospholipid biosynthesis I (bacteria): 1, 2
- Peptidoglycan Metabolism: 1, 1
- Pentose and glucuronate interconversions: 1, 1
- superoxide radicals degradation: 1, 1
- TCA cycle VII (acetate-producers): 1, 1
- Oxidoreduction of electron transfer metabolites: 1, 14
- rubber biosynthesis: 1, 1
- ATP biosynthesis: 1, 6
- Selenocompound metabolism: 1, 2
- Central Metabolism: 1, 4
- Carbon fixation pathways in prokaryotes: 1, 4
- Channel-type facilitator: 1, 2
- Styrene degradation: 1, 2
- Nucleotide Metabolism: 1, 2
- arsenic detoxification (mammals): 1, 1
- superpathway of histidine, purine, and pyrimidine biosynthesis: 1, 1
- Transport, Outer Membrane Porin: 1, 1
- Tryptophan metabolism: 1, 2
- sedoheptulose bisphosphate bypass: 1, 1
- superpathway of purine nucleotides de novo biosynthesis II: 1, 1
- L-isoleucine degradation I: 1, 0
- Lipids: 1, 0
- Fatty acid synthesis: 1, 0
- Valine, leucine, and isoleucine metabolism: 1, 0
- Toluene degradation: 1, 0
- L-lysine biosynthesis I: 1, 0
- L-leucine degradation I: 1, 0
- Threonine and Lysine Metabolism: 1, 0
- long-chain fatty acid activation: 1, 0
- Teichoic acid biosynthesis: 1, 0

Biomass reaction GramNegativeBiomass auto biomass: 35.5403 H2O + 40.1102 ATP + 0.00309647 NAD + 0.00309647 NADP + 0.00309647 CoA + 0.00309647 FAD + 0.00309647 Pyridoxal phosphate + 0.00309647 S-Adenosyl-L-methionine + 0.219088 L-Glutamate + 0.00309647 Heme + 0.00309647 Mn2+ + 0.50987 Glycine + 0.00309647 Zn2+ + 0.427934 L-Alanine + 0.135407 GTP + 0.285438 L-Lysine + 0.200831 L-Aspartate + 0.00309647 GSH + 0.00309647 Sulfate + 0.246697 L-Arginine + 0.0841036 CTP + 0.219088 L-Glutamine + 0.179456 L-Serine + 0.00309647 TPP + 0.00309647 Cu2+ + 0.127801 L-Methionine + 0.0908319 UTP + 0.00309647 Ca2+ + 0.0472019 L-Tryptophan + 0.154519 L-Phenylalanine + 0.120677 L-Tyrosine + 0.0761465 L-Cysteine + 0.00309647 Tetrahydrofolate + 0.00309647 Cl- + 0.375389 L-Leucine + 0.0209904 dATP + 0.00309647 Putrescine + 0.0792636 L-Histidine + 0.184355 L-Proline + 0.200831 L-Asparagine + 0.00309647 Co2+ + 0.352233 L-Valine + 0.211073 L-Threonine + 0.00309647 Calomide + 0.00309647 10-Formyltetrahydrofolate + 0.00309647 K+ + 0.00309647 Riboflavin + 0.011056 dGTP + 0.00309647 Mg + 0.00309647 Spermidine + 0.241799 L-Isoleucine + 0.00309647 5-Methyltetrahydrofolate + 0.011056 dCTP + 0.0209904 TTP + 0.00309647 Siroheme + 0.0250106 Bactoprenyl diphosphate + 0.00309647 Fe2+ + 0.00309647 fe3 + 0.00309647 ACP + 0.00309647 2-Demethylmenaquinone 8 + 0.0250106 core oligosaccharide lipid A + 0.00309647 Menaquinone 8 + 0.010648 phosphatidylethanolamine dioctadecanoyl + 0.010648 Phosphatidylglycerol dioctadecanoyl + 0.00309647 Ubiquinone-8 + 0.0250106 Peptidoglycan polymer (n subunits) + 0.010648 Diisoheptadecanoylphosphatidylethanolamine + 0.010648 Dianteisoheptadecanoylphosphatidylethanolamine + 0.010648 Diisoheptadecanoylphosphatidylglycerol + 0.010648 Dianteisoheptadecanoylphosphatidylglycerol + 0.010648 Stearoylcardiolipin (B. subtilis) + 0.010648 Isoheptadecanoylcardiolipin (B. subtilis) + 0.010648 Anteisoheptadecanoylcardiolipin (B. subtilis) + Protein biosynthesis + DNA replication + RNA transcription => 40 ADP + 39.9969 Phosphate + 0.484611 PPi + 40 H+ + 0.00309647 Dimethylbenzimidazole + 0.00309647 Cobinamide + Biomass + 0.00309647 apo-ACP + 0.0250106 Peptidoglycan polymer (n-1 subunits)